Transport, Inner Membrane in an organism or community that the file does not name (part 2 of 3)
Subsystem of SRR9219993.asm1 (Gibbons-Lab/2021_microbiome_course_data), a genome-scale metabolic model of an organism or community that the file does not name. It holds 417 reactions and 364 genes.
The model file names no subsystems; reactions are grouped by the subsystem or pathway that their identifiers have in BiGG, VMH, KEGG or MetaCyc, so a group may be only a fragment of its pathway.

155. D-gluconate transport via proton symport, reversible (periplasm)
   D-Gluconate [periplasm] + H+ [periplasm] -> D-Gluconate [cytosol] + H+ [cytosol]
   Genes: k141_1346_30 or k141_1835_75 or k141_1835_99 or k141_532_133
   Rhea 28831, 28832; MetaNetX MNXR100209

156. D-glucarate transport via proton symport, reversible (periplasm)
   D-Glucarate [periplasm] + H+ [periplasm] -> D-Glucarate [cytosol] + H+ [cytosol]
   Genes: k141_1313_10 or k141_2143_57 or k141_3145_76 or k141_3640_3
   MetaNetX MNXR100221

157. D-glucuronate transport via proton symport, reversible (periplasm)
   D-Glucuronate [periplasm] + H+ [periplasm] -> D-Glucuronate [cytosol] + H+ [cytosol]
   Genes: k141_1997_41 or k141_2143_23 or k141_532_69 or (k141_3201_44 and k141_621_4)
   Rhea 28955, 28956; MetaNetX MNXR100234

158. D-glucose transport via ABC system (periplasm), EC 3.6.3.17
   ATP [cytosol] + D-Glucose [periplasm] + H2O [cytosol] -> ADP [cytosol] + D-Glucose [cytosol] + H+ [cytosol] + Phosphate [cytosol]
   Genes: (k141_1835_111 and k141_1835_112) or (k141_3640_105 and k141_3640_106 and k141_3640_107)
   MetaNetX MNXR100236

159. D-glucose transport in via proton symport (periplasm)
   D-Glucose [periplasm] + H+ [periplasm] -> D-Glucose [cytosol] + H+ [cytosol]
   Genes: k141_271_45 or k141_621_17
   MetaNetX MNXR100238

160. L-glutamine transport via ABC system (periplasm), EC 3.6.3.21
   ATP [cytosol] + L-Glutamine [periplasm] + H2O [cytosol] -> ADP [cytosol] + L-Glutamine [cytosol] + H+ [cytosol] + Phosphate [cytosol]
   Genes: (k141_2783_2 and k141_2916_296) or (k141_3367_38 and k141_3367_39 and k141_3367_40)
   Rhea 29895, 29896; MetaNetX MNXR100258

161. L-glutamate transport via ABC system (periplasm), EC 3.6.3.21
   ATP [cytosol] + L-Glutamate [periplasm] + H2O [cytosol] -> ADP [cytosol] + L-Glutamate [cytosol] + H+ [cytosol] + Phosphate [cytosol]
   Genes: (k141_1315_86 and k141_1315_87 and k141_1315_88 and k141_1315_89) or (k141_2783_2 and k141_2783_3 and k141_2783_5 and k141_2783_6)
   Rhea 29035, 29036; MetaNetX MNXR100299

162. 4-aminobutyrate/glutamate antiport (periplasm)
   4-Aminobutanoate [cytosol] + L-Glutamate [periplasm] <-> 4-Aminobutanoate [periplasm] + L-Glutamate [cytosol]
   Genes: k141_415_84
   Rhea 28919, 28920; MetaNetX MNXR100276

163. 4-aminobutyrate transport in via proton symport (periplasm)
   4-Aminobutanoate [periplasm] + H+ [periplasm] -> 4-Aminobutanoate [cytosol] + H+ [cytosol]
   Genes: k141_696_23
   Rhea 28915, 28916; MetaNetX MNXR94994

164. L-glutamate transport via proton symport, reversible (periplasm)
   L-Glutamate [periplasm] + H+ [periplasm] -> L-Glutamate [cytosol] + H+ [cytosol]
   Genes: k141_1346_63 or k141_2198_47
   MetaNetX MNXR100300

165. Na+/glutamate symport (periplasm)
   L-Glutamate [periplasm] + Sodium [periplasm] -> L-Glutamate [cytosol] + Sodium [cytosol]
   Genes: k141_1346_63 or k141_3201_120
   Rhea 29031, 29032; MetaNetX MNXR100285

166. Glyceraldehyde facilitated diffusion (periplasm)
   D-Glyceraldehyde [periplasm] <-> D-Glyceraldehyde [cytosol]
   Genes: k141_1997_59
   MetaNetX MNXR100311

167. Sn-Glycerol 2-phosphate transport via ABC system (periplasm)
   ATP [cytosol] + Glycerol 2-phosphate [periplasm] + H2O [cytosol] -> ADP [cytosol] + Glycerol 2-phosphate [cytosol] + H+ [cytosol] + Phosphate [cytosol]
   Genes: k141_1835_111 and k141_1835_112 and k141_1835_113 and k141_1835_114
   Rhea 34759, 34760; MetaNetX MNXR100318

168. Sn-Glycerol 3-phosphate transport via ABC system (periplasm), EC 3.6.3.20
   ATP [cytosol] + Glycerol 3-phosphate [periplasm] + H2O [cytosol] -> ADP [cytosol] + Glycerol 3-phosphate [cytosol] + H+ [cytosol] + Phosphate [cytosol]
   Genes: k141_1835_111 and k141_1835_112 and k141_1835_113 and k141_1835_114
   Rhea 21668, 21669; MetaNetX MNXR100320

169. Glycerol-3-phosphate : phosphate antiporter (periplasm)
   Glycerol 3-phosphate [periplasm] + Phosphate [cytosol] -> Glycerol 3-phosphate [cytosol] + Phosphate [periplasm]
   Genes: k141_3640_10
   Rhea 29015, 29016; MetaNetX MNXR100321

170. D-glycerate transport via proton symport, reversible (periplasm)
   (R)-Glycerate [periplasm] + H+ [periplasm] -> (R)-Glycerate [cytosol] + H+ [cytosol]
   Genes: k141_2143_57 or k141_3145_76
   MetaNetX MNXR100322

171. Glycolate transport via proton symport, reversible (periplasm)
   Glycolate [periplasm] + H+ [periplasm] -> Glycolate [cytosol] + H+ [cytosol]
   Genes: k141_3201_72 or k141_523_31
   Rhea 29411, 29412; MetaNetX MNXR100334

172. Glycolate transport via sodium symport (periplasm)
   Glycolate [periplasm] + Sodium [periplasm] -> Glycolate [cytosol] + Sodium [cytosol]
   Genes: k141_2198_57
   MetaNetX MNXR100335

173. Glycerol transport via channel (periplasm)
   Glycerol [cytosol] <-> Glycerol [periplasm]
   Genes: k141_1997_59 (can also be spontaneous)
   Rhea 29675, 29676; MetaNetX MNXR100343

174. Guanine transport in via proton symport (periplasm)
   Guanine [periplasm] + H+ [periplasm] -> Guanine [cytosol] + H+ [cytosol]
   Genes: k141_1313_38 or k141_151_33 or k141_3201_121 or k141_621_74
   MetaNetX MNXR100466

175. Guanine transport via diffusion (periplasm)
   Guanine [periplasm] <-> Guanine [cytosol]
   Genes: k141_2198_59 or k141_3201_121 or k141_621_77
   MetaNetX MNXR100465

176. H2O transport via diffusion (periplasm)
   H2O [periplasm] <-> H2O [cytosol]
   Genes: k141_1304_33 (can also be spontaneous)
   Rhea 29667, 29668; MetaNetX MNXR98641

177. H2s transport (periplasm)
   Hydrogen sulfide [cytosol] -> Hydrogen sulfide [periplasm]
   Genes: none (spontaneous)
   MetaNetX MNXR100494

178. Hydrogen transport diffusion (periplasm)
   Hydrogen [periplasm] <-> Hydrogen [cytosol]
   Genes: (k141_152_36 and k141_1850_26) (can also be spontaneous)
   MetaNetX MNXR100495

179. S 3 Hydroxyacetylthio acid transport diffusion C40   periplasm
   3 Hydroxy 4 acetylthiobutanoic acid [periplasm] <-> 3 Hydroxy 4 acetylthiobutanoic acid [cytosol]

180. 3-hydroxycinnamic acid transport via proton symport, reversible (periplasm)
   3-hydroxycinnamic acid [periplasm] + H+ [periplasm] -> 3-hydroxycinnamic acid [cytosol] + H+ [cytosol]
   Genes: k141_2949_51
   MetaNetX MNXR100570

181. Hexanoate transport via proton symport, reversible (periplasm)
   H+ [periplasm] + Hexanoate (n-C6:0) [periplasm] -> H+ [cytosol] + Hexanoate (n-C6:0) [cytosol]
   Genes: k141_3640_32
   MetaNetX MNXR100622

182. Mercury  Hg2  transport via diffusion  periplasm to cytoplasm
   Mercury charged 2 [periplasm] -> Mercury charged 2 [cytosol]

183. L-histidine transport via ABC system (periplasm), EC 3.6.3.21
   ATP [cytosol] + H2O [cytosol] + L-Histidine [periplasm] -> ADP [cytosol] + H+ [cytosol] + L-Histidine [cytosol] + Phosphate [cytosol]
   Genes: (k141_1001_2 and k141_1835_116 and k141_1835_117 and k141_1835_118) or (k141_152_61 and k141_152_62 and k141_152_63 and k141_152_64) or (k141_2783_2 and k141_2783_3 and k141_2783_5 and k141_2783_6)
   Rhea 29891, 29892; MetaNetX MNXR100644

184. L-histidine reversible transport via proton symport (periplasm)
   H+ [periplasm] + L-Histidine [periplasm] -> H+ [cytosol] + L-Histidine [cytosol]
   Genes: k141_1346_228 or k141_1835_135
   Rhea 37047, 37048; MetaNetX MNXR100645

185. L-homoserineserine efflux via proton symport
   H+ [periplasm] + L-Homoserine [cytosol] -> H+ [cytosol] + L-Homoserine [periplasm]
   Genes: k141_1330_9 or k141_2139_2 or k141_3367_42
   Rhea 29003, 29004; MetaNetX MNXR100676

186. 3-(3-hydroxyphenyl)propionate transport via proton symport, reversible (periplasm)
   3-(3-hydroxy-phenyl)propionate [periplasm] + H+ [periplasm] -> 3-(3-hydroxy-phenyl)propionate [cytosol] + H+ [cytosol]
   Genes: k141_2949_51
   Rhea 28907, 28908; MetaNetX MNXR100696

187. Hypoxanthine transport in via proton symport (periplasm)
   H+ [periplasm] + Hypoxanthine [periplasm] -> H+ [cytosol] + Hypoxanthine [cytosol]
   Genes: k141_1313_38 or k141_151_33
   MetaNetX MNXR100748

188. Hypoxanthine transport (periplasm)
   Hypoxanthine [periplasm] <-> Hypoxanthine [cytosol]
   Genes: k141_2198_59 or k141_621_77
   MetaNetX MNXR100749

189. Citrate transport via sodium symport  periplasm
   Isocitrate [periplasm] + Sodium [periplasm] -> Isocitrate [cytosol] + Sodium [cytosol]
   Genes: k141_814_4

190. Isocitrate transport in via proton symport
   H+ [periplasm] + Isocitrate [periplasm] -> H+ [cytosol] + Isocitrate [cytosol]
   Genes: k141_964_21
   MetaNetX MNXR100787

191. Isocitrate transport periplasm
   Isocitrate [periplasm] -> Isocitrate [cytosol]
   Genes: k141_814_4
   MetaNetX MNXR100788

192. L-idonate transport via proton symport, reversible (periplasm), EC 3.6.3
   H+ [periplasm] + L-Idonate [periplasm] -> H+ [cytosol] + L-Idonate [cytosol]
   Genes: k141_532_133
   Rhea 29571, 29572; MetaNetX MNXR100803

193. Indole transport via proton symport, irreversible (periplasm)
   H+ [periplasm] + Indole [periplasm] -> H+ [cytosol] + Indole [cytosol]
   Genes: k141_557_30 or (k141_232_31 and k141_2783_11) or (k141_2353_2 and k141_557_31) or (k141_2783_11 and k141_557_31) or (k141_432_35 and k141_557_30) or (k141_232_31 and k141_2783_11 and k141_557_31)
   Rhea 29227, 29228; MetaNetX MNXR100835

194. Indole transport via proton symport, reversible (periplasm)
   H+ [periplasm] + Indole [periplasm] -> H+ [cytosol] + Indole [cytosol]
   Genes: k141_2143_89
   Rhea 29227, 29228; MetaNetX MNXR100835

195. Na+/myo-inositol symporter (periplasm)
   Myo-Inositol [periplasm] + Sodium [periplasm] -> Myo-Inositol [cytosol] + Sodium [cytosol]
   Genes: k141_1313_21
   MetaNetX MNXR100840

196. Isethionate transport via ABC system (periplasm)
   ATP [cytosol] + H2O [cytosol] + Isethionic acid [periplasm] -> ADP [cytosol] + H+ [cytosol] + Isethionic acid [cytosol] + Phosphate [cytosol]
   Genes: k141_1850_62 or k141_68_4 or (k141_1850_62 and k141_1850_65) or (k141_1850_64 and k141_68_4) or (k141_1850_62 and k141_1850_64 and k141_1850_65) or (k141_68_3 and k141_68_4 and k141_68_5)
   MetaNetX MNXR100880

197. L-alanyl-D-glutamate transport in via proton symport (periplasm)
   L-alanine-D-glutamate [periplasm] + H+ [periplasm] -> L-alanine-D-glutamate [cytosol] + H+ [cytosol]
   Genes: k141_1315_125 or k141_2916_16 or k141_416_13 or k141_432_7
   Rhea 35123, 35124; MetaNetX MNXR101004

198. L-alanyl-L-glutamate transport in via proton symport (periplasm)
   L-alanine-L-glutamate [periplasm] + H+ [periplasm] -> L-alanine-L-glutamate [cytosol] + H+ [cytosol]
   Genes: k141_1315_125 or k141_2916_16 or k141_416_13 or k141_432_7
   Rhea 35131, 35132; MetaNetX MNXR101006

199. Lipoate transport via proton symport (periplasm)
   H+ [periplasm] + Lipoate [periplasm] -> H+ [cytosol] + Lipoate [cytosol]
   MetaNetX MNXR101091

200. L-Lyxose transport via proton symport (periplasm)
   H+ [periplasm] + L-Lyxose [periplasm] -> H+ [cytosol] + L-Lyxose [cytosol]
   Genes: k141_1997_39
   MetaNetX MNXR101271

201. L-lactate reversible transport via proton symport (periplasm)
   H+ [periplasm] + L-Lactate [periplasm] -> H+ [cytosol] + L-Lactate [cytosol]
   Genes: k141_3201_72 or k141_523_31
   Rhea 29415, 29416; MetaNetX MNXR101277

202. D-Malate transport via proton symport (2 H) (periplasm)
   2 H+ [periplasm] + D-Malate [periplasm] -> 2 H+ [cytosol] + D-Malate [cytosol]
   Genes: k141_2963_12
   Rhea 28715, 28716; MetaNetX MNXR101340

203. Maltohexaose transport via ABC system (periplasm)
   ATP [cytosol] + H2O [cytosol] + Maltohexaose [periplasm] -> ADP [cytosol] + H+ [cytosol] + Maltohexaose [cytosol] + Phosphate [cytosol]
   Genes: k141_1091_10 and k141_1091_11 and k141_1091_12 and k141_1091_9
   MetaNetX MNXR101353

204. Maltopentaose transport via ABC system (periplasm)
   ATP [cytosol] + H2O [cytosol] + Maltopentaose [periplasm] -> ADP [cytosol] + H+ [cytosol] + Maltopentaose [cytosol] + Phosphate [cytosol]
   Genes: k141_1091_10 and k141_1091_11 and k141_1091_12 and k141_1091_9
   MetaNetX MNXR101355

205. Maltotriose transport via ABC system (periplasm), EC 3.6.3
   ATP [cytosol] + H2O [cytosol] + Maltotriose [periplasm] -> ADP [cytosol] + H+ [cytosol] + Maltotriose [cytosol] + Phosphate [cytosol]
   Genes: k141_1091_10 and k141_1091_11 and k141_1091_12 and k141_1091_9
   MetaNetX MNXR101358

206. Maltotetraose transport via ABC system (periplasm), EC 3.6.3
   ATP [cytosol] + H2O [cytosol] + Maltotetraose [periplasm] -> ADP [cytosol] + H+ [cytosol] + Maltotetraose [cytosol] + Phosphate [cytosol]
   Genes: k141_1091_10 and k141_1091_11 and k141_1091_12 and k141_1091_9
   MetaNetX MNXR101360

207. Maltose transport via ABC system (periplasm), EC 3.6.3.19
   ATP [cytosol] + H2O [cytosol] + Maltose [periplasm] -> ADP [cytosol] + H+ [cytosol] + Maltose [cytosol] + Phosphate [cytosol]
   Genes: k141_1091_10 and k141_1091_11 and k141_1091_12 and k141_1091_9
   Rhea 22132, 22133; MetaNetX MNXR101362

208. Malate transport via proton symport (2 H) (periplasm)
   2 H+ [periplasm] + L-Malate [periplasm] -> 2 H+ [cytosol] + L-Malate [cytosol]
   Genes: k141_2963_12
   Rhea 29339, 29340; MetaNetX MNXR101370

209. Malate transport via proton symport (3 H) (periplasm)
   3 H+ [periplasm] + L-Malate [periplasm] -> 3 H+ [cytosol] + L-Malate [cytosol]
   Genes: k141_3539_1 or k141_416_5 or k141_532_5
   MetaNetX MNXR101371

210. Mannose-6-phosphate transport via phosphate antiport (periplasm)
   D-Mannose 6-phosphate [periplasm] + 2 Phosphate [cytosol] -> D-Mannose 6-phosphate [cytosol] + 2 Phosphate [periplasm]
   Genes: k141_1313_36
   MetaNetX MNXR101384

211. Methanol reversible transport via diffusion (periplasm)
   Methanol [periplasm] <-> Methanol [cytosol]
   Genes: none (spontaneous)
   Rhea 34871, 34872; MetaNetX MNXR101464

212. D-methionine transport via ABC system (periplasm)
   ATP [cytosol] + H2O [cytosol] + D-Methionine [periplasm] -> ADP [cytosol] + H+ [cytosol] + D-Methionine [cytosol] + Phosphate [cytosol]
   Genes: (k141_1457_1 and k141_2785_7) or (k141_1457_1 and k141_2785_5 and k141_2785_7) or (k141_2785_5 and k141_2785_6 and k141_2785_7)
   Rhea 29767, 29768; MetaNetX MNXR101472

213. 1-O-methyl-Beta-D-glucuronate transport via proton symport (periplasm)
   H+ [periplasm] + 1-O-methyl-Beta-D-glucuronate [periplasm] -> H+ [cytosol] + 1-O-methyl-Beta-D-glucuronate [cytosol]
   Genes: k141_2015_4

214. L-methionine S-oxide transport via ABC system (periplasm)
   ATP [cytosol] + H2O [cytosol] + L-Methionine Sulfoxide [periplasm] -> ADP [cytosol] + H+ [cytosol] + L-Methionine Sulfoxide [cytosol] + Phosphate [cytosol]
   MetaNetX MNXR101482

215. L-methionine R-oxide transport via ABC system (periplasm)
   ATP [cytosol] + H2O [cytosol] + L-methionine-R-sulfoxide [periplasm] -> ADP [cytosol] + H+ [cytosol] + L-methionine-R-sulfoxide [cytosol] + Phosphate [cytosol]
   MetaNetX MNXR138592

216. Magnesium transport in via proton symport (periplasm)
   H+ [periplasm] + Magnesium [periplasm] -> H+ [cytosol] + Magnesium [cytosol]
   Genes: k141_1330_19
   MetaNetX MNXR101553

217. S-methylmethionine permease (periplasm)
   H+ [periplasm] + S-Methyl-L-methionine [periplasm] -> H+ [cytosol] + S-Methyl-L-methionine [cytosol]
   Genes: k141_2112_1
   MetaNetX MNXR101658

218. Methanesulfonate transport via ABC system (periplasm)
   ATP [cytosol] + H2O [cytosol] + Methanesulfonate [periplasm] -> ADP [cytosol] + H+ [cytosol] + Methanesulfonate [cytosol] + Phosphate [cytosol]
   Genes: k141_1850_62 or k141_68_4 or (k141_1850_62 and k141_1850_65) or (k141_1850_64 and k141_68_4) or (k141_1850_62 and k141_1850_64 and k141_1850_65) or (k141_68_3 and k141_68_4 and k141_68_5)
   MetaNetX MNXR101741

219. Passive diffusion
   M-Xylene [periplasm] <-> M-Xylene [cytosol]
   MetaNetX MNXR101794

220. Nicotinic acid transport via proton symport  periplasm
   H+ [periplasm] + Nicotinate [periplasm] -> H+ [cytosol] + Nicotinate [cytosol]
   Genes: k141_3640_22
   MetaNetX MNXR101858

221. Ammonia transport out via proton antiport
   H+ [periplasm] + Ammonium [cytosol] -> H+ [cytosol] + Ammonium [periplasm]
   Genes: k141_2082_4

222. NMN permease (periplasm)
   NMN [periplasm] -> NMN [cytosol]
   Genes: k141_654_18
   Rhea 28482, 28483; MetaNetX MNXR101972

223. Nitrate transport via ABC system (periplasm), EC 3.6.3.26
   ATP [cytosol] + H2O [cytosol] + Nitrate [periplasm] -> ADP [cytosol] + H+ [cytosol] + Nitrate [cytosol] + Phosphate [cytosol]
   Genes: k141_1850_65 or (k141_1850_64 and k141_68_4) or (k141_68_4 and k141_68_5)
   Rhea 13181, 13182; MetaNetX MNXR101991

224. Nitrate transport in via proton symport (periplasm)
   H+ [periplasm] + Nitrate [periplasm] -> H+ [cytosol] + Nitrate [cytosol]
   Genes: k141_415_57
   MetaNetX MNXR101993

225. Oxaloacetate transport via proton symport 2 H  periplasm
   2 H+ [periplasm] + Oxaloacetate [periplasm] -> 2 H+ [cytosol] + Oxaloacetate [cytosol]
   Genes: k141_2963_12
   MetaNetX MNXR102101

226. Orotate transport via proton symport (2 H) (periplasm)
   2 H+ [periplasm] + Orotate [periplasm] -> 2 H+ [cytosol] + Orotate [cytosol]
   Genes: k141_2963_12
   Rhea 29347, 29348; MetaNetX MNXR102229

227. Phosphatidate transport via ABC system (n-C12:0, periplasm)
   ATP [cytosol] + H2O [cytosol] + 1,2-didodecanoyl-sn-glycerol 3-phosphate [cytosol] -> ADP [cytosol] + H+ [cytosol] + 1,2-didodecanoyl-sn-glycerol 3-phosphate [periplasm] + Phosphate [cytosol]
   Genes: k141_1850_85
   MetaNetX MNXR102304

228. Phosphatidate transport via ABC system (n-C14:0, periplasm)
   ATP [cytosol] + H2O [cytosol] + 1,2-ditetradecanoyl-sn-glycerol 3-phosphate [cytosol] -> ADP [cytosol] + H+ [cytosol] + 1,2-ditetradecanoyl-sn-glycerol 3-phosphate [periplasm] + Phosphate [cytosol]
   Genes: k141_1850_85
   MetaNetX MNXR102305

229. Phosphatidate transport via ABC system (n-C14:1, periplasm)
   ATP [cytosol] + H2O [cytosol] + 1,2-ditetradec-7-enoyl-sn-glycerol 3-phosphate [cytosol] -> ADP [cytosol] + H+ [cytosol] + 1,2-ditetradec-7-enoyl-sn-glycerol 3-phosphate [periplasm] + Phosphate [cytosol]
   Genes: k141_1850_85
   MetaNetX MNXR102306

230. Phosphatidate transport via ABC system (n-C16:0, periplasm)
   ATP [cytosol] + H2O [cytosol] + 1,2-dihexadecanoyl-sn-glycerol 3-phosphate [cytosol] -> ADP [cytosol] + H+ [cytosol] + 1,2-dihexadecanoyl-sn-glycerol 3-phosphate [periplasm] + Phosphate [cytosol]
   Genes: k141_1850_85
   MetaNetX MNXR102307

231. Phosphatidate transport via ABC system (n-C16:1, periplasm)
   ATP [cytosol] + H2O [cytosol] + 1,2-dihexadec-9-enoyl-sn-glycerol 3-phosphate [cytosol] -> ADP [cytosol] + H+ [cytosol] + 1,2-dihexadec-9-enoyl-sn-glycerol 3-phosphate [periplasm] + Phosphate [cytosol]
   Genes: k141_1850_85
   MetaNetX MNXR102308

232. Phosphatidate transport via ABC system (n-C18:0, periplasm)
   ATP [cytosol] + H2O [cytosol] + 1,2-dioctadecanoyl-sn-glycerol 3-phosphate [cytosol] -> ADP [cytosol] + H+ [cytosol] + 1,2-dioctadecanoyl-sn-glycerol 3-phosphate [periplasm] + Phosphate [cytosol]
   Genes: k141_1850_85
   MetaNetX MNXR102309

233. Phosphatidate transport via ABC system (n-C18:1, periplasm)
   ATP [cytosol] + H2O [cytosol] + 1,2-dioctadec-11-enoyl-sn-glycerol 3-phosphate [cytosol] -> ADP [cytosol] + H+ [cytosol] + 1,2-dioctadec-11-enoyl-sn-glycerol 3-phosphate [periplasm] + Phosphate [cytosol]
   Genes: k141_1850_85
   MetaNetX MNXR102310

234. Phenylacetic acid transport via sodium symport MSF
   Sodium [periplasm] + Phenylacetic acid [periplasm] <-> Sodium [cytosol] + Phenylacetic acid [cytosol]
   Genes: k141_2198_57
   MetaNetX MNXR102322

235. Phosphatidylethanolamine transport via ABC system (n-C12:0, periplasm)
   ATP [cytosol] + H2O [cytosol] + Phosphatidylethanolamine (didodecanoyl, n-C12:0) [cytosol] -> ADP [cytosol] + H+ [cytosol] + Phosphatidylethanolamine (didodecanoyl, n-C12:0) [periplasm] + Phosphate [cytosol]
   Genes: k141_1850_85
   MetaNetX MNXR102441

236. Phosphatidylethanolamine transport via ABC system (n-C14:0, periplasm)
   ATP [cytosol] + H2O [cytosol] + Phosphatidylethanolamine (ditetradecanoyl, n-C14:0) [cytosol] -> ADP [cytosol] + H+ [cytosol] + Phosphatidylethanolamine (ditetradecanoyl, n-C14:0) [periplasm] + Phosphate [cytosol]
   Genes: k141_1850_85
   MetaNetX MNXR102442

237. Phosphatidylethanolamine transport via ABC system (n-C14:1, periplasm)
   ATP [cytosol] + H2O [cytosol] + Phosphatidylethanolamine (ditetradec-7-enoyl, n-C14:1) [cytosol] -> ADP [cytosol] + H+ [cytosol] + Phosphatidylethanolamine (ditetradec-7-enoyl, n-C14:1) [periplasm] + Phosphate [cytosol]
   Genes: k141_1850_85
   MetaNetX MNXR102443

238. Phosphatidylethanolamine transport via ABC system (n-C16:0, periplasm)
   ATP [cytosol] + H2O [cytosol] + Phosphatidylethanolamine (dihexadecanoyl, n-C16:0) [cytosol] -> ADP [cytosol] + H+ [cytosol] + Phosphatidylethanolamine (dihexadecanoyl, n-C16:0) [periplasm] + Phosphate [cytosol]
   Genes: k141_1850_85
   MetaNetX MNXR102444

239. Phosphatidylethanolamine transport via ABC system (n-C16:1, periplasm)
   ATP [cytosol] + H2O [cytosol] + Phosphatidylethanolamine (dihexadec-9enoyl, n-C16:1) [cytosol] -> ADP [cytosol] + H+ [cytosol] + Phosphatidylethanolamine (dihexadec-9enoyl, n-C16:1) [periplasm] + Phosphate [cytosol]
   Genes: k141_1850_85
   MetaNetX MNXR102445

240. Phosphatidylethanolamine transport via ABC system (n-C18:0, periplasm)
   ATP [cytosol] + H2O [cytosol] + Phosphatidylethanolamine (dioctadecanoyl, n-C18:0) [cytosol] -> ADP [cytosol] + H+ [cytosol] + Phosphatidylethanolamine (dioctadecanoyl, n-C18:0) [periplasm] + Phosphate [cytosol]
   Genes: k141_1850_85
   MetaNetX MNXR102450

241. Phosphatidylethanolamine transport via ABC system (n-C18:1, periplasm)
   ATP [cytosol] + H2O [cytosol] + Phosphatidylethanolamine (dioctadec-11-enoyl, n-C18:1) [cytosol] -> ADP [cytosol] + H+ [cytosol] + Phosphatidylethanolamine (dioctadec-11-enoyl, n-C18:1) [periplasm] + Phosphate [cytosol]
   Genes: k141_1850_85
   MetaNetX MNXR102459

242. Phosphoenolpyruvate phosphate antiporter periplasm
   Phosphoenolpyruvate [periplasm] + Phosphate [cytosol] -> Phosphoenolpyruvate [cytosol] + Phosphate [periplasm]
   Genes: k141_3640_10
   MetaNetX MNXR102490

243. N-Acetyl-D-glucosamine transport via PEP:Pyr PTS  (periplasm)
   N-Acetyl-D-glucosamine [periplasm] + Phosphoenolpyruvate [cytosol] -> N-Acetyl-D-glucosamine 6-phosphate [cytosol] + Pyruvate [cytosol]
   Genes: (k141_1315_102 and k141_896_89) or (k141_1315_102 and k141_896_88 and k141_896_89) or (k141_3169_60 and k141_896_87 and k141_896_89) or (k141_3169_60 and k141_896_87 and k141_896_88 and k141_896_89)
   MetaNetX MNXR95253

244. N-acetyl-D-mannosamine transport via PTS  (periplasm)
   N-Acetyl-D-mannosamine [periplasm] + Phosphoenolpyruvate [cytosol] -> N-Acetyl-D-mannosamine 6-phosphate [cytosol] + Pyruvate [cytosol]
   Genes: (k141_2916_201 and k141_2916_202 and k141_2916_203 and k141_896_89) or (k141_2916_201 and k141_2916_202 and k141_2916_203 and k141_896_88 and k141_896_89)
   MetaNetX MNXR95275

245. N-acetylmuramate transport via PEP:Pyr PTS (periplasm)
   N-Acetylmuramate [periplasm] + Phosphoenolpyruvate [cytosol] -> N-acetylmuramate 6-phosphate [cytosol] + Pyruvate [cytosol]
   Genes: (k141_896_87 and k141_896_88 and k141_896_89) or (k141_2335_1 and k141_896_87 and k141_896_88 and k141_896_89) or (k141_896_76 and k141_896_87 and k141_896_88 and k141_896_89)
   MetaNetX MNXR95278

246. Arbutin transport via PEP:Pyr PTS (periplasm)
   Arbutin [periplasm] + Phosphoenolpyruvate [cytosol] -> Arbutin 6-phosphate [cytosol] + Pyruvate [cytosol]
   Genes: (k141_2204_2 and k141_896_88 and k141_896_89) or (k141_283_26 and k141_896_88 and k141_896_89) or (k141_283_27 and k141_896_88 and k141_896_89)
   Rhea 34943, 34944; MetaNetX MNXR95932

247. L-ascorbate transport via PEP:Pyr PTS (periplasm)
   L-Ascorbate [periplasm] + Phosphoenolpyruvate [cytosol] -> L-ascorbate-6-phosphate [cytosol] + Pyruvate [cytosol]
   Genes: (k141_532_58 and k141_532_59 and k141_896_88 and k141_896_89) or (k141_532_57 and k141_532_58 and k141_532_59 and k141_896_88 and k141_896_89)
   MetaNetX MNXR138069

248. Cellobiose transport via PEPPyr PTS
   Cellobiose [extracellular space] + Phosphoenolpyruvate [cytosol] -> 6-Phospho-beta-D-glucosyl-(1,4)-D-glucose [cytosol] + Pyruvate [cytosol]
   Genes: k141_896_88 or (k141_798_1 and k141_896_88) or (k141_283_26 and k141_896_88 and k141_896_89) or (k141_2916_122 and k141_816_2 and k141_896_88) or (k141_1796_2 and k141_3499_2 and k141_798_1 and k141_896_88) or (k141_2627_11 and k141_2916_124 and k141_798_1 and k141_896_88) or (k141_2916_124 and k141_3499_2 and k141_798_1 and k141_896_88) or (k141_2916_122 and k141_2916_123 and k141_2916_124 and k141_896_88 and k141_896_89)
   MetaNetX MNXR96586

249. Chitobiose transport via PEP:Pyr PTS (periplasm)
   N,N'-diacetylchitobiose [periplasm] + Phosphoenolpyruvate [cytosol] -> Diacetylchitobiose-6-phosphate [cytosol] + Pyruvate [cytosol]
   Genes: k141_896_88 or (k141_2916_122 and k141_2916_123 and k141_2916_124 and k141_896_88 and k141_896_89)
   MetaNetX MNXR138170

250. Fructose transport via PEP:Pyr PTS (f6p generating) (periplasm)
   D-Fructose [periplasm] + Phosphoenolpyruvate [cytosol] -> D-Fructose 6-phosphate [cytosol] + Pyruvate [cytosol]
   Genes: (k141_2916_201 and k141_2916_202 and k141_2916_203 and k141_896_89) or (k141_2916_201 and k141_2916_202 and k141_2916_203 and k141_896_88 and k141_896_89)
   MetaNetX MNXR99662

251. D-fructose transport via PEP:Pyr PTS (periplasm)
   D-Fructose [periplasm] + Phosphoenolpyruvate [cytosol] -> D-Fructose 1-phosphate [cytosol] + Pyruvate [cytosol]
   Genes: (k141_3640_87 and k141_896_88) or (k141_3640_85 and k141_3640_87 and k141_896_89) or (k141_3640_85 and k141_3640_87 and k141_896_88 and k141_896_89)
   MetaNetX MNXR99661

252. Galactitol transport via PEP:Pyr PTS (periplasm)
   Galactitol [periplasm] + Phosphoenolpyruvate [cytosol] -> Galactitol 1-phosphate [cytosol] + Pyruvate [cytosol]
   Genes: (k141_424_62 and k141_424_63 and k141_896_88 and k141_896_89) or (k141_424_61 and k141_424_62 and k141_424_63 and k141_896_88 and k141_896_89)
   MetaNetX MNXR100018

253. D-glucosamine transport via PEP:Pyr PTS (periplasm)
   D-Glucosamine [periplasm] + Phosphoenolpyruvate [cytosol] -> D-Glucosamine 6-phosphate [cytosol] + Pyruvate [cytosol]
   Genes: (k141_2916_201 and k141_2916_202 and k141_2916_203 and k141_896_89) or (k141_2916_201 and k141_2916_202 and k141_2916_203 and k141_896_88 and k141_896_89)
   MetaNetX MNXR100034

254. D-glucose transport via PEP:Pyr PTS (periplasm)
   D-Glucose [periplasm] + Phosphoenolpyruvate [cytosol] -> D-Glucose 6-phosphate [cytosol] + Pyruvate [cytosol]
   Genes: (k141_896_87 and k141_896_89) or (k141_3169_60 and k141_896_87 and k141_896_89) or (k141_896_87 and k141_896_88 and k141_896_89) or (k141_2916_2 and k141_896_87 and k141_896_88 and k141_896_89) or (k141_2916_201 and k141_2916_202 and k141_2916_203 and k141_896_89) or (k141_3169_60 and k141_896_87 and k141_896_88 and k141_896_89) or (k141_2916_201 and k141_2916_202 and k141_2916_203 and k141_896_88 and k141_896_89)
   MetaNetX MNXR100237

255. Maltose transport via PEP:Pyr PTS (periplasm)
   Maltose [periplasm] + Phosphoenolpyruvate [cytosol] -> Maltose 6'-phosphate [cytosol] + Pyruvate [cytosol]
   Genes: (k141_896_87 and k141_896_89) or (k141_896_87 and k141_896_88 and k141_896_89) or (k141_2916_2 and k141_896_87 and k141_896_88 and k141_896_89)
   MetaNetX MNXR101363

256. 2-O-alpha-mannosyl-D-glycerate transport via PEP:Pyr PTS (periplasm)
   2(alpha-D-Mannosyl)-D-glycerate [periplasm] + Phosphoenolpyruvate [cytosol] -> 2(alpha-D-Mannosyl-6-phosphate)-D-glycerate [cytosol] + Pyruvate [cytosol]
   Genes: k141_3640_87 and k141_896_88 and k141_896_89
   MetaNetX MNXR101394

257. D-mannose transport via PEP:Pyr PTS (periplasm)
   D-Mannose [periplasm] + Phosphoenolpyruvate [cytosol] -> D-Mannose 6-phosphate [cytosol] + Pyruvate [cytosol]
   Genes: (k141_2916_201 and k141_2916_202 and k141_2916_203 and k141_896_89) or (k141_2916_201 and k141_2916_202 and k141_2916_203 and k141_896_88 and k141_896_89)
   MetaNetX MNXR101401

258. Mannitol transport via PEP:Pyr PTS (periplasm)
   D-Mannitol [periplasm] + Phosphoenolpyruvate [cytosol] -> D-Mannitol 1-phosphate [cytosol] + Pyruvate [cytosol]
   Genes: (k141_3201_65 and k141_896_89) or (k141_3201_65 and k141_896_88 and k141_896_89) or (k141_621_26 and k141_621_27 and k141_896_88 and k141_896_89) or (k141_283_13 and k141_283_14 and k141_283_15 and k141_896_88 and k141_896_89)
   MetaNetX MNXR101677

259. D-sorbitol transport via PEP:Pyr PTS (periplasm)
   Phosphoenolpyruvate [cytosol] + D-Sorbitol [periplasm] -> Pyruvate [cytosol] + D-Sorbitol 6-phosphate [cytosol]
   Genes: k141_283_13 and k141_283_14 and k141_283_15 and k141_896_88 and k141_896_89
   MetaNetX MNXR104290

260. Sucrose transport via PEP:Pyr  (periplasm)
   Phosphoenolpyruvate [cytosol] + Sucrose [periplasm] -> Pyruvate [cytosol] + Sucrose 6-phosphate [cytosol]
   Genes: k141_155_6 or (k141_896_87 and k141_896_88 and k141_896_89) or (k141_896_76 and k141_896_87 and k141_896_88 and k141_896_89)
   MetaNetX MNXR104643

261. D Tagatose transport via PEPPyr PTS periplasm
   Phosphoenolpyruvate [cytosol] + D-Tagatose [periplasm] -> Pyruvate [cytosol] + D-Tagatose-1-phosphate [cytosol]
   Genes: k141_3640_85 and k141_3640_87 and k141_896_88
   MetaNetX MNXR104711

262. Trehalose transport via PEP:Pyr PTS (periplasm), EC 2.7.1.69
   Phosphoenolpyruvate [cytosol] + Trehalose [periplasm] -> Pyruvate [cytosol] + Alpha,alpha'-Trehalose 6-phosphate [cytosol]
   Genes: k141_1313_18 or (k141_532_110 and k141_896_87 and k141_896_89) or (k141_896_87 and k141_896_88 and k141_896_89) or (k141_532_110 and k141_896_87 and k141_896_88 and k141_896_89)
   MetaNetX MNXR104931

263. Phosphatidylglycerol transport via ABC system (n-C12:0, periplasm)
   ATP [cytosol] + H2O [cytosol] + Phosphatidylglycerol (didodecanoyl, n-C12:0) [cytosol] -> ADP [cytosol] + H+ [cytosol] + Phosphatidylglycerol (didodecanoyl, n-C12:0) [periplasm] + Phosphate [cytosol]
   Genes: k141_1850_85
   MetaNetX MNXR102516

264. Phosphatidylglycerol transport via ABC system (n-C14:0, periplasm)
   ATP [cytosol] + H2O [cytosol] + Phosphatidylglycerol (ditetradecanoyl, n-C14:0) [cytosol] -> ADP [cytosol] + H+ [cytosol] + Phosphatidylglycerol (ditetradecanoyl, n-C14:0) [periplasm] + Phosphate [cytosol]
   Genes: k141_1850_85
   MetaNetX MNXR102517

265. Phosphatidylglycerol transport via ABC system (n-C14:1, periplasm)
   ATP [cytosol] + H2O [cytosol] + Phosphatidylglycerol (ditetradec-7-enoyl, n-C14:1) [cytosol] -> ADP [cytosol] + H+ [cytosol] + Phosphatidylglycerol (ditetradec-7-enoyl, n-C14:1) [periplasm] + Phosphate [cytosol]
   Genes: k141_1850_85
   MetaNetX MNXR102518

266. Phosphatidylglycerol transport via ABC system (n-C16:0, periplasm)
   ATP [cytosol] + H2O [cytosol] + Phosphatidylglycerol (dihexadecanoyl, n-C16:0) [cytosol] -> ADP [cytosol] + H+ [cytosol] + Phosphatidylglycerol (dihexadecanoyl, n-C16:0) [periplasm] + Phosphate [cytosol]
   Genes: k141_1850_85
   MetaNetX MNXR102519

267. Phosphatidylglycerol transport via ABC system (n-C16:1, periplasm)
   ATP [cytosol] + H2O [cytosol] + Phosphatidylglycerol (dihexadec-9-enoyl, n-C16:1) [cytosol] -> ADP [cytosol] + H+ [cytosol] + Phosphatidylglycerol (dihexadec-9-enoyl, n-C16:1) [periplasm] + Phosphate [cytosol]
   Genes: k141_1850_85
   MetaNetX MNXR102520

268. Phosphatidylglycerol transport via ABC system (n-C18:0, periplasm)
   ATP [cytosol] + H2O [cytosol] + Phosphatidylglycerol (dioctadecanoyl, n-C18:0) [cytosol] -> ADP [cytosol] + H+ [cytosol] + Phosphatidylglycerol (dioctadecanoyl, n-C18:0) [periplasm] + Phosphate [cytosol]
   Genes: k141_1850_85
   MetaNetX MNXR102521

269. Phosphatidylglycerol transport via ABC system (n-C18:1, periplasm)
   ATP [cytosol] + H2O [cytosol] + Phosphatidylglycerol (dioctadec-11-enoyl, n-C18:1) [cytosol] -> ADP [cytosol] + H+ [cytosol] + Phosphatidylglycerol (dioctadec-11-enoyl, n-C18:1) [periplasm] + Phosphate [cytosol]
   Genes: k141_1850_85
   MetaNetX MNXR102524

270. Phosphatidylglycerophosphate transport via ABC system (n-C12:0, periplasm)
   ATP [cytosol] + H2O [cytosol] + Phosphatidylglycerophosphate (didodecanoyl, n-C12:0) [cytosol] -> ADP [cytosol] + H+ [cytosol] + Phosphatidylglycerophosphate (didodecanoyl, n-C12:0) [periplasm] + Phosphate [cytosol]
   Genes: k141_1850_85
   MetaNetX MNXR102550

271. Phosphatidylglycerophosphate transport via ABC system (n-C14:0, periplasm)
   ATP [cytosol] + H2O [cytosol] + Phosphatidylglycerophosphate (ditetradecanoyl, n-C14:0) [cytosol] -> ADP [cytosol] + H+ [cytosol] + Phosphatidylglycerophosphate (ditetradecanoyl, n-C14:0) [periplasm] + Phosphate [cytosol]
   Genes: k141_1850_85
   MetaNetX MNXR102551

272. Phosphatidylglycerophosphate transport via ABC system (n-C14:1, periplasm)
   ATP [cytosol] + H2O [cytosol] + Phosphatidylglycerophosphate (ditetradec-7-enoyl, n-C14:1) [cytosol] -> ADP [cytosol] + H+ [cytosol] + Phosphatidylglycerophosphate (ditetradec-7-enoyl, n-C14:1) [periplasm] + Phosphate [cytosol]
   Genes: k141_1850_85
   MetaNetX MNXR102552

273. Phosphatidylglycerophosphate transport via ABC system (n-C16:0, periplasm)
   ATP [cytosol] + H2O [cytosol] + Phosphatidylglycerophosphate (dihexadecanoyl, n-C16:0) [cytosol] -> ADP [cytosol] + H+ [cytosol] + Phosphatidylglycerophosphate (dihexadecanoyl, n-C16:0) [periplasm] + Phosphate [cytosol]
   Genes: k141_1850_85
   MetaNetX MNXR102553

274. Phosphatidylglycerophosphate transport via ABC system (n-C16:1, periplasm)
   ATP [cytosol] + H2O [cytosol] + Phosphatidylglycerophosphate (dihexadec-9-enoyl, n-C16:1) [cytosol] -> ADP [cytosol] + H+ [cytosol] + Phosphatidylglycerophosphate (dihexadec-9-enoyl, n-C16:1) [periplasm] + Phosphate [cytosol]
   Genes: k141_1850_85
   MetaNetX MNXR102554

275. Phosphatidylglycerophosphate transport via ABC system (n-C18:0, periplasm)
   ATP [cytosol] + H2O [cytosol] + Phosphatidylglycerophosphate (dioctadecanoyl, n-C18:0) [cytosol] -> ADP [cytosol] + H+ [cytosol] + Phosphatidylglycerophosphate (dioctadecanoyl, n-C18:0) [periplasm] + Phosphate [cytosol]
   Genes: k141_1850_85
   MetaNetX MNXR102555

276. Phosphatidylglycerophosphate transport via ABC system (n-C18:1, periplasm)
   ATP [cytosol] + H2O [cytosol] + Phosphatidylglycerophosphate (dioctadec-11-enoyl, n-C18:1) [cytosol] -> ADP [cytosol] + H+ [cytosol] + Phosphatidylglycerophosphate (dioctadec-11-enoyl, n-C18:1) [periplasm] + Phosphate [cytosol]
   Genes: k141_1850_85
   MetaNetX MNXR102558

277. Phosphate transport in via three Na+ symporter (periplasm)
   3 Sodium [periplasm] + Phosphate [periplasm] -> 3 Sodium [cytosol] + Phosphate [cytosol]
   Genes: k141_2352_33
   MetaNetX MNXR102874